A KEGG organism pathway
Organism: Actinoplanes sp. NBRC 14428 (Prokaryotes > Bacteria > Actinomycetota > Actinoplanes)
Genes are placed on KEGG's reference pathway by orthology. The organism may not use every step.

Reaction sequence 1:
1) D-Fructose 6-phosphate => D-Glucosamine 6-phosphate. L-Glutamine + D-Fructose 6-phosphate <=> L-Glutamate + D-Glucosamine 6-phosphate (R00768, EC 2.6.1.16). Catalysed by glutamine---fructose-6-phosphate transaminase (isomerizing): glmS (Asp14428_37930), Asp14428_58280.
2) D-Glucosamine 6-phosphate => alpha-D-Glucosamine 1-phosphate. alpha-D-Glucosamine 1-phosphate <=> D-Glucosamine 6-phosphate (R02060, EC 5.4.2.10). Catalysed by phosphoglucosamine mutase: glmM (Asp14428_37970).
3) alpha-D-Glucosamine 1-phosphate => N-Acetyl-alpha-D-glucosamine 1-phosphate. Acetyl-CoA + alpha-D-Glucosamine 1-phosphate <=> CoA + N-Acetyl-alpha-D-glucosamine 1-phosphate (R05332, EC 2.3.1.157). Catalysed by bifunctional UDP-N-acetylglucosamine pyrophosphorylase / glucosamine-1-phosphate N-acetyltransferase: glmU (Asp14428_54390).
4) N-Acetyl-alpha-D-glucosamine 1-phosphate => UDP-N-acetyl-alpha-D-glucosamine. UTP + N-Acetyl-alpha-D-glucosamine 1-phosphate <=> Diphosphate + UDP-N-acetyl-alpha-D-glucosamine (R00416, EC 2.7.7.23). Catalysed by bifunctional UDP-N-acetylglucosamine pyrophosphorylase / glucosamine-1-phosphate N-acetyltransferase: glmU.
5) UDP-N-acetyl-alpha-D-glucosamine => UDP-N-acetyl-3-(1-carboxyvinyl)-D-glucosamine. Phosphoenolpyruvate + UDP-N-acetyl-alpha-D-glucosamine <=> UDP-N-acetyl-3-(1-carboxyvinyl)-D-glucosamine + Orthophosphate (R00660, EC 2.5.1.7). Catalysed by UDP-N-acetylglucosamine 1-carboxyvinyltransferase: murA_1 (Asp14428_26520), murA_2 (Asp14428_59760).
6) UDP-N-acetyl-3-(1-carboxyvinyl)-D-glucosamine => UDP-N-acetylmuramate. UDP-N-acetylmuramate + NAD+ <=> UDP-N-acetyl-3-(1-carboxyvinyl)-D-glucosamine + NADH + H+ (R03191, EC 1.3.1.98). Catalysed by UDP-N-acetylmuramate dehydrogenase: murB (Asp14428_52610). Alternatively: UDP-N-acetylmuramate + NADP+ <=> UDP-N-acetyl-3-(1-carboxyvinyl)-D-glucosamine + NADPH + H+ (R03192, EC 1.3.1.98). Catalysed by UDP-N-acetylmuramate dehydrogenase: murB.

Reaction sequence 2:
1) alpha-D-Glucose => alpha-D-Glucose 6-phosphate. ATP + alpha-D-Glucose <=> ADP + alpha-D-Glucose 6-phosphate (R01786, EC 2.7.1.2). Catalysed by glucokinase: Asp14428_26080, Asp14428_51960, Asp14428_80440. Alternatively: Polyphosphate + alpha-D-Glucose <=> Polyphosphate + alpha-D-Glucose 6-phosphate (R02189, EC 2.7.1.63). Catalysed by polyphosphate glucokinase: Asp14428_64560, Asp14428_78100.
2) alpha-D-Glucose 6-phosphate => D-Glucose 1-phosphate. D-Glucose 1-phosphate <=> alpha-D-Glucose 6-phosphate (R00959, EC 5.4.2.2). Catalysed by phosphoglucomutase: Asp14428_04290.
3) D-Glucose 1-phosphate => UDP-glucose. UTP + D-Glucose 1-phosphate <=> Diphosphate + UDP-glucose (R00289, EC 2.7.7.9). Catalysed by UTP--glucose-1-phosphate uridylyltransferase: Asp14428_54010.

Reaction sequence 3:
1) D-Glucose 1-phosphate => dTDP-glucose. dTTP + D-Glucose 1-phosphate <=> Diphosphate + dTDP-glucose (R02328, EC 2.7.7.24). Catalysed by glucose-1-phosphate thymidylyltransferase: rfbA (Asp14428_11800).
2) dTDP-glucose => dTDP-4-oxo-6-deoxy-D-glucose. dTDP-glucose <=> dTDP-4-oxo-6-deoxy-D-glucose + H2O (R06513, EC 4.2.1.46). Catalysed by dTDP-glucose 4,6-dehydratase: Asp14428_11780, Asp14428_48150, rfbB (Asp14428_79300).
3) dTDP-4-oxo-6-deoxy-D-glucose <=> dTDP-4-dehydro-beta-L-rhamnose (R06514, EC 5.1.3.13). Catalysed by dTDP-4-dehydrorhamnose 3,5-epimerase: Asp14428_11810.
4) dTDP-4-dehydro-beta-L-rhamnose => dTDP-L-rhamnose. dTDP-L-rhamnose + NADP+ <=> dTDP-4-dehydro-beta-L-rhamnose + NADPH + H+ (R02777, EC 1.1.1.133). Catalysed by dTDP-4-dehydrorhamnose reductase: rfbD (Asp14428_11770), Asp14428_71930.

Reaction sequence 4:
1) UDP-N-acetyl-alpha-D-glucosamine => UDP-2-acetamido-2,6-dideoxy-beta-L-arabino-hexos-4-ulose. UDP-N-acetyl-alpha-D-glucosamine <=> UDP-2-acetamido-2,6-dideoxy-beta-L-arabino-hexos-4-ulose + H2O (R09697, EC 4.2.1.115). Catalysed by UDP-N-acetylglucosamine 4,6-dehydratase: rkpL (Asp14428_41440), wbjB (Asp14428_57050).
2) UDP-2-acetamido-2,6-dideoxy-beta-L-arabino-hexos-4-ulose <=> UDP-2-acetamido-2,6-dideoxy-beta-L-lyxo-4-hexulose (R12553, EC 1.1.1.367). Catalysed by UDP-2-acetamido-2,6-beta-L-arabino-hexul-4-ose reductase: fnlB (Asp14428_57040).
3) UDP-2-acetamido-2,6-dideoxy-beta-L-lyxo-4-hexulose => UDP-2-acetamido-2,6-dideoxy-beta-L-talose. UDP-2-acetamido-2,6-dideoxy-beta-L-lyxo-4-hexulose + NADPH + H+ <=> UDP-2-acetamido-2,6-dideoxy-beta-L-talose + NADP+ (R12552, EC 1.1.1.367). Catalysed by UDP-2-acetamido-2,6-beta-L-arabino-hexul-4-ose reductase: fnlB.
4) UDP-2-acetamido-2,6-dideoxy-beta-L-talose <=> UDP-N-acetyl-beta-L-fucosamine (R10676, EC 5.1.3.28). Catalysed by UDP-N-acetyl-L-fucosamine synthase: rffE (Asp14428_57020).

Reaction sequence 5:
1) D-Fructose 6-phosphate <=> D-Mannose 6-phosphate. D-Mannose 6-phosphate <=> D-Fructose 6-phosphate (R00772, EC 5.3.1.8). Catalysed by mannose-6-phosphate isomerase: Asp14428_35770; glucose/mannose-6-phosphate isomerase: Asp14428_35790.
2) D-Mannose 6-phosphate <=> D-Mannose 1-phosphate (R01818, EC 5.4.2.8). Catalysed by phosphomannomutase: manB (Asp14428_35810), Asp14428_54870.
3) D-Mannose 1-phosphate => GDP-mannose. GTP + D-Mannose 1-phosphate <=> Diphosphate + GDP-mannose (R00885, EC 2.7.7.13). Catalysed by mannose-1-phosphate guanylyltransferase: Asp14428_35980.

Reaction sequence 6:
1) alpha-D-Galactose => alpha-D-Galactose 1-phosphate. ATP + alpha-D-Galactose <=> ADP + alpha-D-Galactose 1-phosphate (R01092, EC 2.7.1.6). Catalysed by galactokinase: galK (Asp14428_54550).
2) alpha-D-Galactose 1-phosphate => UDP-alpha-D-galactose. UDP-glucose + alpha-D-Galactose 1-phosphate <=> D-Glucose 1-phosphate + UDP-alpha-D-galactose (R00955, EC 2.7.7.12). Catalysed by UDPglucose--hexose-1-phosphate uridylyltransferase: galT (Asp14428_37210).

Reaction sequence 7:
1) UDP-N-acetyl-alpha-D-glucosamine <=> UDP-N-acetyl-D-mannosamine (R00420, EC 5.1.3.14). Catalysed by UDP-N-acetylglucosamine 2-epimerase (non-hydrolysing): wecB (Asp14428_50010).
2) UDP-N-acetyl-D-mannosamine => UDP-N-acetyl-D-mannosaminouronate. UDP-N-acetyl-D-mannosamine + 2 NAD+ + H2O <=> UDP-N-acetyl-D-mannosaminouronate + 2 NADH + 2 H+ (R03317, EC 1.1.1.336). Catalysed by UDP-N-acetyl-D-mannosaminuronic acid dehydrogenase: Asp14428_12110.

Reaction sequence 8 (genes listed for only part of it):
1) Sedoheptulose 7-phosphate <=> D-glycero-beta-D-manno-Heptose 7-phosphate (R05645, EC 5.3.1.28). Catalysed by D-sedoheptulose 7-phosphate isomerase: gmhA (Asp14428_09630).
2) D-glycero-beta-D-manno-Heptose 7-phosphate => D-glycero-beta-D-manno-Heptose 1,7-bisphosphate. ATP + D-glycero-beta-D-manno-Heptose 7-phosphate <=> ADP + D-glycero-beta-D-manno-Heptose 1,7-bisphosphate (R05646, EC 2.7.1.167). Catalysed by D-beta-D-heptose 7-phosphate kinase / D-beta-D-heptose 1-phosphate adenosyltransferase: hldE (Asp14428_09620).
3) D-glycero-beta-D-manno-Heptose 1,7-bisphosphate => D-glycero-beta-D-manno-Heptose 1-phosphate. Reaction R05647. No gene is listed for this step.
4) D-glycero-beta-D-manno-Heptose 1-phosphate => ADP-D-glycero-beta-D-manno-heptose. ATP + D-glycero-beta-D-manno-Heptose 1-phosphate <=> Diphosphate + ADP-D-glycero-beta-D-manno-heptose (R05644, EC 2.7.7.70). Catalysed by D-beta-D-heptose 7-phosphate kinase / D-beta-D-heptose 1-phosphate adenosyltransferase: hldE.
5) ADP-D-glycero-beta-D-manno-heptose => ADP-L-glycero-beta-D-manno-heptose. Reaction R05176. No gene is listed for this step.

Further reactions:
- CDP-3,6-dideoxy-D-glucose <=> CDP-3,6-dideoxy-D-mannose (R04266, EC 5.1.3.10). Catalysed by CDP-paratose 2-epimerase: Asp14428_46670.
- UDP-N-acetyl-alpha-D-glucosamine => UDP-N-acetyl-2-amino-2-deoxy-D-glucuronate. UDP-N-acetyl-alpha-D-glucosamine + 2 NAD+ + H2O <=> UDP-N-acetyl-2-amino-2-deoxy-D-glucuronate + 2 NADH + 2 H+ (R00421, EC 1.1.1.136). Catalysed by UDP-N-acetyl-D-glucosamine dehydrogenase: Asp14428_57080, Asp14428_61750.
- UDP-2-acetamido-3-amino-2,3-dideoxy-alpha-D-glucuronate => UDP-2,3-diacetamido-2,3-dideoxy-alpha-D-glucuronate. Acetyl-CoA + UDP-2-acetamido-3-amino-2,3-dideoxy-alpha-D-glucuronate <=> CoA + UDP-2,3-diacetamido-2,3-dideoxy-alpha-D-glucuronate (R10100, EC 2.3.1.201). Catalysed by UDP-2-acetamido-3-amino-2,3-dideoxy-glucuronate N-acetyltransferase: Asp14428_12130.
- Sedoheptulose 7-phosphate <=> D-glycero-alpha-D-manno-Heptose 7-phosphate (R09769, EC 5.3.1.28). Catalysed by D-sedoheptulose 7-phosphate isomerase: gmhA.
- UDP-glucose => UDP-glucuronate. UDP-glucose + H2O + 2 NAD+ <=> UDP-glucuronate + 2 NADH + 2 H+ (R00286, EC 1.1.1.22). Catalysed by UDPglucose 6-dehydrogenase: Asp14428_11830, Asp14428_36080, Asp14428_76490, Asp14428_77830.
- UDP-glucose <=> UDP-alpha-D-galactose (R00291, EC 5.1.3.2). Catalysed by UDP-glucose 4-epimerase: Asp14428_12090, Asp14428_53330, Asp14428_54560, Asp14428_57000, Asp14428_66750.
- D-Glucose 1-phosphate => ADP-glucose. ATP + D-Glucose 1-phosphate <=> Diphosphate + ADP-glucose (R00948, EC 2.7.7.27). Catalysed by glucose-1-phosphate adenylyltransferase: glgC (Asp14428_07440).
- dTDP-6-deoxy-beta-L-talose <=> dTDP-L-rhamnose (R10279, EC 5.1.3.25). Catalysed by dTDP-L-rhamnose 4-epimerase: Asp14428_40150.
- alpha-D-Glucose 6-phosphate <=> D-Fructose 6-phosphate (R13199, EC 5.3.1.9). Catalysed by glucose-6-phosphate isomerase: pgi (Asp14428_00670); glucose/mannose-6-phosphate isomerase: Asp14428_35790.
- D-Fructose => D-Fructose 6-phosphate. ATP + D-Fructose <=> ADP + D-Fructose 6-phosphate (R00760, EC 2.7.1.4). Catalysed by fructokinase: Asp14428_23550.

Name of this pathway: Biosynthesis of nucleotide sugars - Actinoplanes sp. NBRC 14428
KEGG pathway actr01250
Class: Pathway map

Modules complete in this genome:
- UDP-Glc biosynthesis, Glc => UDP-Glc (M00549)
- UDP-Gal biosynthesis, Gal => UDP-Gal (M00554)
- dTDP-L-Rha biosynthesis, Glc-1P => dTDP-L-Rha (M00793)
- UDP-L-FucNAc biosynthesis, UDP-GlcNAc => UDP-L-FucNAc (M00923)
- UDP-GlcNAc biosynthesis, prokaryotes, Fru-6P => UDP-GlcNAc (M00909)
- UDP-MurNAc biosynthesis, Fru-6P => UDP-MurNAc (M00995)
- UDP-ManNAcA biosynthesis, UDP-GlcNAc => UDP-ManNAcA (M01014)
- GDP-Man biosynthesis, Fru-6P => GDP-Man (M01000)
